Aminoacyl-tRNA biosynthesis in Aggregatibacter aphrophilus (strain NJ8700)
Subsystem of Path2Models BMID000000140465, a genome-scale metabolic model of Aggregatibacter aphrophilus (strain NJ8700). It holds 23 reactions and 53 genes.
The model assigns no subsystems; reactions are grouped by the KEGG pathway of their KEGG reaction, so a group may be only a fragment of its pathway. Arrows are two-way because the pipeline did not curate directions.

1. selenophosphate:L-seryl-tRNASec selenium transferase (MNXR55909_i), EC 2.9.1.1
   H(+) + phosphate + L-selenocysteinyl-tRNA(Sec) ⇌ selenophosphate + L-seryl-tRNA(Sec)  (intracellular)
   Genes: NT05HA_1972 or MetaCyc_GHVL_1935_MONOMER

2. L-serine:tRNASec ligase (AMP-forming) (MNXR60695_i), EC 6.1.1.11
   H(+) + ATP + L-serine + tRNA(Sec) ⇌ diphosphate(3-) + AMP + L-seryl-tRNA(Sec)  (intracellular)
   Genes: NT05HA_0326 or MetaCyc_GHVL_320_MONOMER

3. L-glutamate:tRNA(Glu) ligase (AMP-forming) (MNXR48752_i), EC 6.1.1.17, 6.1.1.24
   ATP + L-glutamate + tRNA(Glu) ⇌ diphosphate(3-) + AMP + L-glutamyl-tRNA(Glu)  (intracellular)
   Genes: NT05HA_0077 or MetaCyc_GHVL_77_MONOMER

4. L-Isoleucine:tRNA(Ile) ligase (AMP-forming) (MNXR48610_i), EC 6.1.1.5
   H(+) + diphosphate(3-) + AMP + L-isoleucyl-tRNA(Ile) ⇌ L-isoleucine zwitterion + ATP + tRNA(Ile)  (intracellular)
   Genes: NT05HA_2346 or MetaCyc_GHVL_2306_MONOMER

5. L-Asparagine:tRNA(Asn) ligase (AMP-forming) (MNXR48605_i), EC 6.1.1.22
   H(+) + diphosphate(3-) + AMP + Asn-tRNA(Asn) ⇌ L-asparagine zwitterion + ATP + tRNA(Asn)  (intracellular)
   Genes: NT05HA_0842 or MetaCyc_GHVL_820_MONOMER

6. L-Histidine:tRNA(His) ligase (AMP-forming) (MNXR48609_i), EC 6.1.1.21
   H(+) + diphosphate(3-) + AMP + L-histidyl-tRNA(His) ⇌ L-histidine zwitterion + ATP + tRNA(His)  (intracellular)
   Genes: NT05HA_0011 or MetaCyc_GHVL_12_MONOMER

7. L-Phenylalanine:tRNA(Ala) ligase (AMP-forming) (MNXR48614_i), EC 6.1.1.20
   H(+) + diphosphate(3-) + AMP + L-phenylalanyl-tRNA(Phe) ⇌ ATP + tRNA(Phe) + L-phenylalanine  (intracellular)
   Genes: NT05HA_0799 or NT05HA_0800 or MetaCyc_GHVL_779_MONOMER or MetaCyc_GHVL_780_MONOMER

8. L-Arginine:tRNA(Arg) ligase (AMP-forming) (MNXR48603_i), EC 6.1.1.19
   2 H(+) + diphosphate(3-) + AMP + Arg-tRNA(Arg) ⇌ ATP + L-argininium(1+) + tRNA(Arg)  (intracellular)
   Genes: NT05HA_1010 or MetaCyc_GHVL_981_MONOMER

9. L-Glutamine:tRNA(Gln) ligase (AMP-forming) (MNXR35885_i), EC 6.1.1.18
   H(+) + diphosphate(3-) + AMP + Gln-tRNA(Gln) ⇌ ATP + L-glutamine zwitterion + tRNA(Gln)  (intracellular)
   Genes: NT05HA_0746 or MetaCyc_GHVL_728_MONOMER

10. L-Cysteine:tRNA(Cys) ligase (AMP-forming) (MNXR55176_i), EC 6.1.1.16
   H(+) + ATP + L-cysteine zwitterion + tRNA(Cys) ⇌ diphosphate(3-) + AMP + L-cysteinyl-tRNA(Cys)  (intracellular)
   Genes: NT05HA_1489 or MetaCyc_GHVL_1452_MONOMER

11. glycine:tRNA(Gly) ligase (AMP-forming) (MNXR48608_i), EC 6.1.1.14
   H(+) + diphosphate(3-) + AMP + glycyl-tRNA(Gly) ⇌ glycine + ATP + tRNA(Gly)  (intracellular)
   Genes: NT05HA_2066 or NT05HA_2072 or MetaCyc_GHVL_2029_MONOMER or MetaCyc_GHVL_2030_MONOMER or MetaCyc_GHVL_2035_MONOMER

12. L-Aspartate:tRNA(Asp) ligase (AMP-forming) (MNXR55086_i), EC 6.1.1.12, 6.1.1.23
   ATP + L-aspartate(1-) + tRNA(Asp) ⇌ diphosphate(3-) + AMP + L-aspartyl-tRNA(Asn)  (intracellular)
   Genes: NT05HA_1360 or MetaCyc_GHVL_934_MONOMER or MetaCyc_GHVL_1324_MONOMER

13. L-Serine:tRNA(Ser) ligase (AMP-forming) (MNXR48615_i), EC 6.1.1.11
   H(+) + diphosphate(3-) + AMP + L-seryl-tRNA(Ser) ⇌ ATP + L-serine + tRNA(Ser)  (intracellular)
   Genes: NT05HA_0326 or MetaCyc_GHVL_320_MONOMER

14. L-Methionine:tRNAMet ligase (AMP-forming) (MNXR48613_i), EC 6.1.1.10
   H(+) + diphosphate(3-) + AMP + Met-tRNA(Met) ⇌ ATP + L-methionine zwitterion + tRNA(Met)  (intracellular)
   Genes: NT05HA_1208 or MetaCyc_GHVL_1174_MONOMER

15. L-Valine:tRNAVal ligase (AMP-forming) (MNXR50045_i), EC 6.1.1.9
   H(+) + diphosphate(3-) + AMP + L-valyl-tRNA(Val) ⇌ L-valine zwitterion + ATP + tRNA(Val)  (intracellular)
   Genes: NT05HA_1229 or MetaCyc_GHVL_1195_MONOMER

16. L-Alanine:tRNA(Ala) ligase (AMP-forming) (MNXR39686_i), EC 6.1.1.7
   H(+) + diphosphate(3-) + AMP + Ala-tRNA(Ala) ⇌ ATP + L-alanine zwitterion + tRNA(Ala)  (intracellular)
   Genes: NT05HA_1789 or MetaCyc_GHVL_1752_MONOMER

17. L-Lysine:tRNALys ligase (AMP-forming) (MNXR55679_i), EC 6.1.1.6
   H(+) + ATP + L-lysinium(1+) + MNXM95609 ⇌ diphosphate(3-) + AMP + L-lysyl-tRNA(Lys)  (intracellular)
   Genes: NT05HA_1183 or NT05HA_1298 or MetaCyc_GHVL_1149_MONOMER or MetaCyc_GHVL_1263_MONOMER

18. L-Leucine:tRNA(Leu) ligase (AMP-forming) (MNXR48611_i), EC 6.1.1.4
   H(+) + diphosphate(3-) + AMP + Leu-tRNA(Leu) ⇌ L-leucine zwitterion + ATP + tRNA(Leu)  (intracellular)
   Genes: NT05HA_2199 or MetaCyc_GHVL_2161_MONOMER

19. L-Threonine:tRNA(Thr) ligase (AMP-forming) (MNXR48616_i), EC 6.1.1.3
   H(+) + diphosphate(3-) + AMP + L-threonyl-tRNA(Thr) ⇌ L-threonine zwitterion + ATP + tRNA(Thr)  (intracellular)
   Genes: NT05HA_0719 or MetaCyc_GHVL_703_MONOMER or MetaCyc_GHVL_776_MONOMER

20. L-Tryptophan -tRNA(Trp) ligase (AMP-forming) (MNXR48617_i), EC 6.1.1.2
   H(+) + diphosphate(3-) + AMP + L-tryptophyl-tRNA(Trp) ⇌ ATP + tRNA(Trp) + L-tryptophan zwitterion  (intracellular)
   Genes: NT05HA_1947 or MetaCyc_GHVL_1910_MONOMER

21. L-Tyrosine:tRNA(Tyr) ligase (AMP-forming) (MNXR39679_i), EC 6.1.1.1
   H(+) + diphosphate(3-) + AMP + L-tyrosyl-tRNA(Tyr) ⇌ ATP + L-tyrosine zwitterion + tRNA(Tyr)  (intracellular)
   Genes: NT05HA_0976 or MetaCyc_GHVL_947_MONOMER

22. L-proline:tRNA(Pro) ligase (AMP-forming) (MNXR39691_i), EC 6.1.1.15
   H(+) + diphosphate(3-) + AMP + L-prolyl-tRNA(Pro) ⇌ L-proline + ATP + tRNA(Pro)  (intracellular)
   Genes: NT05HA_1971 or MetaCyc_GHVL_1933_MONOMER or MetaCyc_GHVL_1934_MONOMER

23. 10-Formyltetrahydrofolate:L-methionyl-tRNA N-formyltransferase (MNXR55425_i), EC 2.1.2.9
   (6S)-5,6,7,8-tetrahydrofolate + N-formylmethionyl-tRNA(fMet) ⇌ 10-formyltetrahydrofolate(2-) + Met-tRNA(Met)  (intracellular)
   Genes: NT05HA_2137

Genes: NT05HA_1972, MetaCyc_GHVL_1935_MONOMER, NT05HA_2137, NT05HA_0077, MetaCyc_GHVL_77_MONOMER, NT05HA_2346, MetaCyc_GHVL_2306_MONOMER, NT05HA_0842, MetaCyc_GHVL_820_MONOMER, NT05HA_0011, MetaCyc_GHVL_12_MONOMER, NT05HA_0799, NT05HA_0800, MetaCyc_GHVL_779_MONOMER, MetaCyc_GHVL_780_MONOMER, NT05HA_1010, MetaCyc_GHVL_981_MONOMER, NT05HA_0746, MetaCyc_GHVL_728_MONOMER, NT05HA_1489, MetaCyc_GHVL_1452_MONOMER, NT05HA_2066, NT05HA_2072, MetaCyc_GHVL_2029_MONOMER, MetaCyc_GHVL_2030_MONOMER, MetaCyc_GHVL_2035_MONOMER, NT05HA_1360, MetaCyc_GHVL_934_MONOMER, MetaCyc_GHVL_1324_MONOMER, NT05HA_0326, MetaCyc_GHVL_320_MONOMER, NT05HA_1208, MetaCyc_GHVL_1174_MONOMER, NT05HA_1229, MetaCyc_GHVL_1195_MONOMER, NT05HA_1789, MetaCyc_GHVL_1752_MONOMER, NT05HA_1183, NT05HA_1298, MetaCyc_GHVL_1149_MONOMER, MetaCyc_GHVL_1263_MONOMER, NT05HA_2199, MetaCyc_GHVL_2161_MONOMER, NT05HA_0719, MetaCyc_GHVL_703_MONOMER, MetaCyc_GHVL_776_MONOMER, NT05HA_1947, MetaCyc_GHVL_1910_MONOMER, NT05HA_0976, MetaCyc_GHVL_947_MONOMER, NT05HA_1971, MetaCyc_GHVL_1933_MONOMER, MetaCyc_GHVL_1934_MONOMER